Cardiolipin Biosynthesis CL(20:3(11Z,14Z,17Z)/18:1(9Z)/16:1(9Z)/18:1(9Z)) (SMP0240723)

Organism: Homo sapiens
Category: Metabolite Pathway / Metabolic

Reactions among these elements:
1. Dihydroxyacetone phosphate + NADH => Glycerol 3-phosphate + NAD; catalysed by Glycerol-3-phosphate dehydrogenase [NAD(+)], cytoplasmic (GPD1)

Proteins:
Glycerol-3-phosphate dehydrogenase [NAD(+)], cytoplasmic (GPD1, P21695); 1-Acyl-sn-glycerol-3-phosphate acyltransferase epsilon (AGPAT5, Q9NUQ2); Phosphatidate cytidylyltransferase 2 (CDS2, O95674); CDP-diacylglycerol--glycerol-3-phosphate 3-phosphatidyltransferase, mitochondrial (PGS1, Q32NB8); Phosphatidylglycerophosphatase and protein-tyrosine phosphatase 1 (PTPMT1, Q8WUK0); Cardiolipin synthase (CRLS1, Q9UJA2); Glycerol-3-phosphate acyltransferase

Genes in the diagram:
GPAM

Metabolites:
CDP-DG(16:1(9Z)/18:1(9Z)); Coenzyme A; Cytidine monophosphate; Cytidine triphosphate; Dihydroxyacetone phosphate; Eicosatrienoyl-CoA; Glycerol 3-phosphate; Hydrogen Ion; NAD; NADH; Oleoyl-CoA; PG(16:0/16:0); Phosphate; Pyrophosphate; Water

Summary:
Cardiolipin (CL) is an important component of the inner mitochondrial membrane where it constitutes about 20% of the total lipid composition. It is essential for the optimal function of numerous enzymes that are involved in mitochondrial energy metabolism (Wikipedia). Cardiolipin biosynthesis occurs mainly in the mitochondria, but there also exists an alternative synthesis route for CDP-diacylglycerol that takes place in the endoplasmic reticulum. This second route may supplement this pathway. All membrane-localized enzymes are coloured dark green in the image. First, dihydroxyacetone phosphate (or glycerone phosphate) from glycolysis is used by the cytosolic enzyme glycerol-3-phosphate dehydrogenase [NAD(+)] to synthesize sn-glycerol 3-phosphate. Second, the mitochondrial outer membrane enzyme glycerol-3-phosphate acyltransferase esterifies an acyl-group to the sn-1 position of sn-glycerol 3-phosphate to form 1-acyl-sn-glycerol 3-phosphate (lysophosphatidic acid or LPA). Third, the enzyme 1-acyl-sn-glycerol-3-phosphate acyltransferase converts LPA into phosphatidic acid (PA or 1,2-diacyl-sn-glycerol 3-phosphate) by esterifying an acyl-group to the sn-2 position of the glycerol backbone. PA is then transferred to the inner mitochondrial membrane to continue cardiolipin synthesis. Fourth, magnesium-dependent phosphatidate cytidylyltransferase catalyzes the conversion of PA into CDP-diacylglycerol. Fifth, CDP-diacylglycerol--glycerol-3-phosphate 3-phosphatidyltransferase synthesizes phosphatidylglycerophosphate (PGP). Sixth, phosphatidylglycerophosphatase and protein-tyrosine phosphatase dephosphorylates PGP to form phosphatidylglycerol (PG). Last, cardiolipin synthase catalyzes the synthesis of cardiolipin by transferring a phosphatidyl group from a second CDP-diacylglycerol to PG. It requires a divalent metal cation cofactor.

References:
PMID 16678169, PMID 21173190, PMID 22409430, PMID 18238778, PMID 16460752, PMID 24549054, PMID 7772607, PMID 14702039, PMID 17974005